# beta-Lactam resistance - Acinetobacter sp. TTH0-4
KEGG pathway att01501
Organism: Acinetobacter sp. TTH0-4 (Prokaryotes > Bacteria > other Gammaproteobacteria > Acinetobacter)
Projected from a reference pathway through KEGG orthologs, so not all of it need apply to this organism.
Only part of this genome's gene assignments is listed here.
Class: Human Diseases > Drug resistance: antimicrobial

## Interactions and regulation (reference wiring, genes placed by orthology)
- beta-Lactam antibiotics inhibits AMQ28_09715 [mrcA], AMQ28_12390 [mrdA], AMQ28_09690 [ftsI] and the complex of AMQ28_03655 [acrB]/AMQ28_04185 [acrB]/AMQ28_11940 [acrB] + AMQ28_04180 [acrA]/AMQ28_11945 [acrA] + AMQ28_03265 [tolC] group (AMQ28_03265 [tolC], AMQ28_06705 [tolC], AMQ28_05870 [oprM], AMQ28_11935 [oprM]).
- beta-Lactam antibiotics indirectly activates AMQ28_02685 [ampG].
- AMQ28_02685 [ampG] indirectly activates AMQ28_05460 [nagZ].

## Genes
- AMQ28_05460: beta-hexosaminidase [K01207; EC 3.2.1.52]
- AMQ28_04180: hemolysin D [K03585]
- AMQ28_11945: hemolysin D [K03585]
- AMQ28_09690: peptide ABC transporter permease [K03587; EC 3.4.16.4]
- AMQ28_09715: penicillin-binding protein [K05366; EC 2.4.99.28, 3.4.16.4]
- AMQ28_12390: penicillin-binding protein [K05515; EC 3.4.16.4]
- AMQ28_02685: transporter [K08218]
- AMQ28_03265: transporter [K12340]
- AMQ28_06705: RND transporter [K12340]
- AMQ28_03655: multidrug transporter [K18138]
- AMQ28_04185: nodulation protein NolG [K18138]
- AMQ28_11940: multidrug transporter [K18138]
- AMQ28_05870: RND transporter [K18139]
- AMQ28_11935: adenosine deaminase [K18139]
